Biosynthesis of various plant secondary metabolites - Plantactinospora sp. KBS50
KEGG pathway plk00999
Organism: Plantactinospora sp. KBS50 (Prokaryotes > Bacteria > Actinomycetota > Plantactinospora)
Projected from a reference pathway through KEGG orthologs, so not all of it need apply to this organism.
Class: Metabolism > Biosynthesis of other secondary metabolites

Reactions
L-Methionine => S-Adenosyl-L-methionine. Orthophosphate + Diphosphate + S-Adenosyl-L-methionine <=> ATP + L-Methionine + H2O (R00177, EC 2.5.1.6). Catalysed by S-adenosylmethionine synthetase: CIK06_11575.
cis-beta-D-Glucosyl-2-hydroxycinnamate => cis-2-Hydroxycinnamate. cis-beta-D-Glucosyl-2-hydroxycinnamate + H2O <=> cis-2-Hydroxycinnamate + D-Glucose (R04998, EC 3.2.1.21). Catalysed by beta-glucosidase: CIK06_06365, CIK06_09315, CIK06_16455; beta-glucosidase: CIK06_08485, CIK06_16050, CIK06_21295, CIK06_28020.
